Nucleotide salvage pathway in Salmonella enterica subsp enterica serovar Enteritidis str 648901 39 2
Subsystem of AGORA2 Salmonella enterica subsp enterica serovar Enteritidis str 648901 39 2, a genome-scale metabolic model of Salmonella enterica subsp enterica serovar Enteritidis str 648901 39 2, version 2.01. It holds 4 reactions and 6 genes.

1. Adenine Phosphoribosyltransferase, EC 2.4.2.7, 2.4.2.8
   Adenine + 5-Phospho-alpha-D-ribose 1-diphosphate => AMP + Diphosphate  (cytosol)
   Genes: SEEE1616_RS31840 or WP_000127350.1
   Rhea 16612; KEGG R00190; MetaNetX MNXR95482

2. Guanine Phosphoribosyltransferase, EC 2.4.2.22, 2.4.2.7, 2.4.2.8
   Guanine + 5-Phospho-alpha-D-ribose 1-diphosphate => GMP + Diphosphate  (cytosol)
   Genes: SEEE1616_RS34995 or SEEE1616_RS32640
   Rhea 25427; KEGG R01229; MetaNetX MNXR100409

3. Hypoxanthine Phosphoribosyltransferase (Hypoxanthine), EC 2.4.2.8
   Hypoxanthine + 5-Phospho-alpha-D-ribose 1-diphosphate => IMP + Diphosphate  (cytosol)
   Genes: SEEE1616_RS34995
   Rhea 17976; KEGG R01132; MetaNetX MNXR100752

4. uracil phosphoribosyltransferase, EC 2.4.2.9
   5-Phospho-alpha-D-ribose 1-diphosphate + uracil => Diphosphate + UMP  (cytosol)
   Genes: (WP_000706208.1 or SEEE1616_RS26395) and unknown gene
   KEGG R00966; MetaNetX MNXR105142

Genes: SEEE1616_RS31840, WP_000127350.1, SEEE1616_RS34995, SEEE1616_RS32640, WP_000706208.1, SEEE1616_RS26395